One subsystem of Results_151006_Aerobic_0.25_iMM904_NADcorrected_1127_FTHFLm_g_m_n_c (tlawrence3/Tasmanian-Devil), a genome-scale metabolic model of Saccharomyces cerevisiae S288C: 3 reactions and 5 genes.
The model file names no subsystems; reactions are grouped by the subsystem or pathway that their identifiers have in BiGG, VMH, KEGG or MetaCyc, so a group may be only a fragment of its pathway.

reaction | equation | compartment | EC | gene rule | PMID
Adenylyl-sulfate kinase | Adenosine 5 phosphosulfate => 3 Phosphoadenylyl sulfate | cytosol | 2.7.1.25 | MET14 | -
Phosphoadenylyl-sulfate reductase (thioredoxin) | 3 Phosphoadenylyl sulfate + Reduced_thioredoxin => Adenosine 3 5 bisphosphate + Oxidized_thioredoxin | cytosol | 1.8.4.8 | (MET16 and TRX1) or (MET16 and TRX2) | -
3',5'-bisphosphate nucleotidase | Adenosine 3 5 bisphosphate => AMP | cytosol | 3.1.3.7, 3.1.3.97 | MET22 | -

Genes: MET14, MET22, MET16, TRX1, TRX2

Subsystem: Cysteine Metabolism